Path2Models BMID000000142757: Zeatin biosynthesis
Organism: Rickettsia prowazekii str. NMRC Madrid E
1 reaction and 1 gene.
The model assigns no subsystems; reactions are grouped by the KEGG pathway of their KEGG reaction, so a group may be only a fragment of its pathway. Arrows are two-way because the pipeline did not curate directions.

- Dimethylallyl diphosphate + polynucleotide ⇌ diphosphate(3-) + tRNA containing 6-isopentenyladenosine in the intracellular. delta2-isopentenyl-diphosphate:tRNA isopentenyltransferase (EC 2.5.1.75, 2.5.1.8), encoded by H374_5580.